One subsystem of blankName (saracardoso/Metabolic_Models), a genome-scale metabolic model of Homo sapiens: 19 reactions and 11 genes.

- linoleoyl-CoA + O2 → H2O2 + trans,cis,cis-2,9,12-octadecatrienoyl-CoA in the peroxisome. MAR03301 (EC 1.3.3.6), encoded by ACOX3 or ACOX1. PMID 8973539, 10407780, 11356167.
- H2O + trans,cis,cis-2,9,12-octadecatrienoyl-CoA → (3S)-3-hydroxylinoleoyl-CoA in the peroxisome. MAR03302 (EC 4.2.1.17), encoded by HADHA and EHHADH and ECI1 and ECI2. PMID 9920399, 10407780, 7923814, 9568246.
- (3S)-3-hydroxylinoleoyl-CoA + NAD+ → 3-oxolinoleoyl-CoA + H+ + NADH in the peroxisome. MAR03304 (EC 1.1.1.35, 1.1.1.211), encoded by ACAA1 and EHHADH and HSD17B4. PMID 7846063.
- 3-oxolinoleoyl-CoA + CoA → acetyl-CoA + cis,cis-palmito-7,10-dienoyl-CoA in the peroxisome. MAR03305 (EC 2.3.1.16), encoded by ACAA1 and MYO5B. PMID 10407780, 9920399, 7923814, 9568246.
- cis,cis-palmito-7,10-dienoyl-CoA + O2 → H2O2 + trans,cis,cis-2,7,10-hexadecatrienoyl-CoA in the peroxisome. MAR03306 (EC 1.3.3.6), encoded by ACOX3 or ACOX1. PMID 8973539, 10407780, 11356167.
- H2O + trans,cis,cis-2,7,10-hexadecatrienoyl-CoA → (3S)-3-hydroxy-cis,cis-palmito-7,10-dienoyl-CoA in the peroxisome. MAR03307 (EC 4.2.1.17), encoded by HADHA and EHHADH and ECI1 and ECI2. PMID 9920399, 9568246, 7923814, 10407780, 7775433, 10407780.
- (3S)-3-hydroxy-cis,cis-palmito-7,10-dienoyl-CoA + NAD+ → 3-oxo-cis,cis-7,10-hexadecadienoyl-CoA + H+ + NADH in the peroxisome. MAR03309 (EC 1.1.1.35, 1.1.1.211), encoded by ACAA1 and EHHADH and HSD17B4. PMID 10407780, 7775433.
- 3-oxo-cis,cis-7,10-hexadecadienoyl-CoA + CoA → acetyl-CoA + cis,cis-myristo-5,8-dienoyl-CoA in the peroxisome. MAR03310 (EC 2.3.1.16), encoded by ACAA1 and MYO5B. PMID 10407780, 9568246, 7923814, 9920399, 7775433, 10407780.
- cis,cis-myristo-5,8-dienoyl-CoA + O2 → H2O2 + trans-2-cis,cis-5,8-tetradecatrienoyl-CoA in the peroxisome. MAR03311 (EC 1.3.3.6), encoded by ACOX3 or ACOX1. PMID 8973539, 10407780, 11356167.
- H2O + trans-2-cis,cis-5,8-tetradecatrienoyl-CoA → 3(S)-hydroxy-(5Z,8Z)-tetradecadienoyl-CoA in the peroxisome. MAR03312 (EC 4.2.1.17), encoded by HADHA and EHHADH and ECI1 and ECI2. PMID 9920399, 10407780, 7923814, 9568246.
- 3(S)-hydroxy-(5Z,8Z)-tetradecadienoyl-CoA + NAD+ → 3-oxo-cis,cis-5,8-tetradecadienoyl-CoA + H+ + NADH in the peroxisome. MAR03314 (EC 1.1.1.35, 1.1.1.211), encoded by ACAA1 and EHHADH and HSD17B4. PMID 11451959.
- 3-oxo-cis,cis-5,8-tetradecadienoyl-CoA + CoA → acetyl-CoA + cis,cis-3,6-dodecadienoyl-CoA in the peroxisome. MAR03315 (EC 2.3.1.16), encoded by ACAA1 and MYO5B. PMID 10407780, 9920399, 7923814, 9568246.
- cis,cis-3,6-dodecadienoyl-CoA → trans,cis-lauro-2,6-dienoyl-CoA in the peroxisome. MAR03316 (EC 5.3.3.8), encoded by HADHA and EHHADH and ECI1 and ECI2. PMID 10407780.
- H2O + trans,cis-lauro-2,6-dienoyl-CoA → (3S)-3-hydroxydodec-cis-6-enoyl-CoA in the peroxisome. MAR03317 (EC 4.2.1.17), encoded by HADHA and EHHADH and ECI1 and ECI2. PMID 9920399, 10407780, 7923814, 9568246.
- (3S)-3-hydroxydodec-cis-6-enoyl-CoA + NAD+ → 3-oxolaur-6-cis-enoyl-CoA + H+ + NADH in the peroxisome. MAR03319 (EC 1.1.1.35, 1.1.1.211), encoded by ACAA1 and EHHADH and HSD17B4.
- 3-oxolaur-6-cis-enoyl-CoA + CoA → 4-cis-decenoyl-CoA + acetyl-CoA in the peroxisome. MAR03320 (EC 2.3.1.16), encoded by ACAA1 and MYO5B. PMID 7923814, 9920399, 10407780, 9568246.
- 4-cis-decenoyl-CoA → 2-trans-4-cis-decadienoyl-CoA + 2 H+ in the peroxisome. MAR03321 (EC 1.3.3.6), encoded by ACOX3 or ACOX1. PMID 8973539, 10407780, 11356167.
- 2-trans-4-cis-decadienoyl-CoA + H+ + NADH → NAD+ + trans-3-decenoyl-CoA in the peroxisome. MAR03322 (EC 1.3.1.34), encoded by DECR1 or DECR2. PMID 7775433, 11356164.
- (2E)-decenoyl-CoA ⇌ trans-3-decenoyl-CoA in the peroxisome. MAR03323 (EC 5.3.3.8), encoded by HADHA and EHHADH and ECI1 and ECI2.

Genes: ACOX3, ACOX1, HADHA, EHHADH, ECI1, ECI2, ACAA1, HSD17B4, MYO5B, DECR1, DECR2

Subsystem: Beta oxidation of di-unsaturated fatty acids (n-6) (peroxisomal)